A KEGG organism pathway
Organism: Mycolicibacterium smegmatis INHR2 (Prokaryotes > Bacteria > Actinomycetota > Mycolicibacterium)
Derived from the reference map by orthology, which does not show that the pathway is active here.

## Reaction sequence 1
1. L-Glutamate => 4-Aminobutanoate. L-Glutamate <=> 4-Aminobutanoate + CO2 (R00261, EC 4.1.1.15). Catalysed by glutamate decarboxylase: LI98_07860.
2. 4-Aminobutanoate <=> Succinate semialdehyde. 4-Aminobutanoate + 2-Oxoglutarate <=> Succinate semialdehyde + L-Glutamate (R01648, EC 2.6.1.19). Catalysed by 4-aminobutyrate aminotransferase: LI98_12385; 4-aminobutyrate aminotransferase / (S)-3-amino-2-methylpropionate transaminase / 5-aminovalerate transaminase: LI98_33050, LI98_14735, LI98_02885.
3. Succinate semialdehyde => Succinate. Succinate semialdehyde + NAD+ + H2O <=> Succinate + NADH + H+ (R00713, EC 1.2.1.16). Catalysed by succinate-semialdehyde dehydrogenase / glutarate-semialdehyde dehydrogenase: LI98_33130, LI98_27390, LI98_31910, LI98_14975, LI98_02890, LI98_12390, LI98_29245, LI98_16425. Alternatively: Succinate semialdehyde + NADP+ + H2O <=> Succinate + NADPH + H+ (R00714, EC 1.2.1.16, 1.2.1.79). Catalysed by succinate-semialdehyde dehydrogenase / glutarate-semialdehyde dehydrogenase: LI98_33130, LI98_27390, LI98_31910, LI98_14975, LI98_02890, LI98_12390, LI98_29245, LI98_16425.

## Further reactions
* L-Glutamate <=> Ammonia + 2-Oxoglutarate. L-Glutamate + NAD+ + H2O <=> 2-Oxoglutarate + Ammonia + NADH + H+ (R00243, EC 1.4.1.2). Catalysed by glutamate dehydrogenase: LI98_23245, LI98_31020.
* L-Glutamate <=> Ammonia + 2-Oxoglutarate. L-Glutamate + NADP+ + H2O <=> 2-Oxoglutarate + Ammonia + NADPH + H+ (R00248, EC 1.4.1.13, 1.4.1.4). Catalysed by glutamate dehydrogenase (NADP+): LI98_26905; glutamate synthase (NADPH) large chain: LI98_31940, LI98_16045; glutamate synthase (NADPH) small chain: gltD (LI98_31935), gltD (LI98_16050).
* L-Glutamine + 2-Oxoglutarate => L-Glutamate. 2 L-Glutamate + NADP+ <=> L-Glutamine + 2-Oxoglutarate + NADPH + H+ (R00114, EC 1.4.1.13). Catalysed by glutamate synthase (NADPH) large chain: LI98_31940, LI98_16045; glutamate synthase (NADPH) small chain: gltD.
* L-Glutamate => L-Glutamine. ATP + L-Glutamate + Ammonia <=> ADP + Orthophosphate + L-Glutamine (R00253, EC 6.3.1.2). Catalysed by glutamine synthetase: LI98_19025, LI98_33090, LI98_05550, LI98_21275, LI98_21295, LI98_30965, LI98_26570, LI98_12920, LI98_17735.
* L-Glutamine => Ammonia + L-Glutamate. L-Glutamine + H2O <=> L-Glutamate + Ammonia (R00256, EC 3.5.1.2, 6.3.5.5). Catalysed by glutaminase: LI98_18980; carbamoyl-phosphate synthase large subunit: carB (LI98_15175); carbamoyl-phosphate synthase small subunit: LI98_15170; phosphoribosylformylglycinamidine synthase subunit PurQ / glutaminase: LI98_28845.
* L-Glutamine => Carbamoyl phosphate. 2 ATP + L-Glutamine + HCO3- + H2O <=> 2 ADP + Orthophosphate + L-Glutamate + Carbamoyl phosphate (R00575, EC 6.3.5.5). Catalysed by carbamoyl-phosphate synthase large subunit: carB; carbamoyl-phosphate synthase small subunit: LI98_15170.
* L-Glutamine => D-Glucosamine 6-phosphate. L-Glutamine + D-Fructose 6-phosphate <=> L-Glutamate + D-Glucosamine 6-phosphate (R00768, EC 2.6.1.16). Catalysed by glutamine---fructose-6-phosphate transaminase (isomerizing): LI98_07835, LI98_29605, LI98_02350.
* L-Glutamine => 5-Phosphoribosylamine. 5-Phosphoribosylamine + Diphosphate + L-Glutamate <=> L-Glutamine + 5-Phospho-alpha-D-ribose 1-diphosphate + H2O (R01072, EC 2.4.2.14). Catalysed by amidophosphoribosyltransferase: LI98_28690.
* (S)-1-Pyrroline-5-carboxylate <=> L-Glutamate. (S)-1-Pyrroline-5-carboxylate + NAD+ + 2 H2O <=> L-Glutamate + NADH + H+ (R00707, EC 1.2.1.88). Catalysed by 1-pyrroline-5-carboxylate dehydrogenase: LI98_25315.
* (S)-1-Pyrroline-5-carboxylate <=> L-Glutamate. (S)-1-Pyrroline-5-carboxylate + NADP+ + 2 H2O <=> L-Glutamate + NADPH + H+ (R00708, EC 1.2.1.88). Catalysed by 1-pyrroline-5-carboxylate dehydrogenase: LI98_25315.
* L-Alanine <=> Pyruvate. L-Alanine + 2-Oxoglutarate <=> Pyruvate + L-Glutamate (R00258, EC 2.6.1.2). Catalysed by alanine-synthesizing transaminase: LI98_03415.
* Pyruvate => L-Alanine. L-Alanine + NAD+ + H2O <=> Pyruvate + Ammonia + NADH + H+ (R00396, EC 1.4.1.1). Catalysed by alanine dehydrogenase: LI98_13240.
* L-Aspartate => Oxaloacetate. L-Aspartate + H2O + Oxygen <=> Oxaloacetate + Ammonia + Hydrogen peroxide (R00357, EC 1.4.3.16). Catalysed by L-aspartate oxidase: LI98_15920.
* L-Asparagine => L-Aspartate. L-Asparagine + H2O <=> L-Aspartate + Ammonia (R00485, EC 3.5.1.1). Catalysed by L-asparaginase: LI98_15785.
* L-Aspartate => Fumarate. L-Aspartate <=> Fumarate + Ammonia (R00490, EC 4.3.1.1). Catalysed by aspartate ammonia-lyase: aspA (LI98_08380).
* L-Aspartate <=> L-Asparagine. ATP + L-Aspartate + L-Glutamine + H2O <=> AMP + Diphosphate + L-Asparagine + L-Glutamate (R00578, EC 6.3.5.4). Catalysed by asparagine synthase (glutamine-hydrolysing): LI98_12915, LI98_21170.
* L-Aspartate => N6-(1,2-Dicarboxyethyl)-AMP. GTP + IMP + L-Aspartate <=> GDP + Orthophosphate + N6-(1,2-Dicarboxyethyl)-AMP (R01135, EC 6.3.4.4). Catalysed by adenylosuccinate synthase: LI98_03770.
* N6-(1,2-Dicarboxyethyl)-AMP => Fumarate. N6-(1,2-Dicarboxyethyl)-AMP <=> Fumarate + AMP (R01083, EC 4.3.2.2). Catalysed by adenylosuccinate lyase: LI98_28925.
* L-Aspartate => N-Carbamoyl-L-aspartate. Carbamoyl phosphate + L-Aspartate <=> Orthophosphate + N-Carbamoyl-L-aspartate (R01397, EC 2.1.3.2). Catalysed by aspartate carbamoyltransferase catalytic subunit: LI98_15155.
* L-Aspartate => N-(L-Arginino)succinate. ATP + L-Citrulline + L-Aspartate <=> AMP + Diphosphate + N-(L-Arginino)succinate (R01954, EC 6.3.4.5). Catalysed by argininosuccinate synthase: LI98_18740.
* N-(L-Arginino)succinate => Fumarate. N-(L-Arginino)succinate <=> Fumarate + L-Arginine (R01086, EC 4.3.2.1). Catalysed by argininosuccinate lyase: LI98_18735.

Name of this pathway: Alanine, aspartate and glutamate metabolism - Mycolicibacterium smegmatis INHR2
KEGG pathway msh00250
Class: Metabolism > Amino acid metabolism

## Modules complete in this genome
* GABA (gamma-Aminobutyrate) shunt (M00027)
